One subsystem of SRR9206183.asm1 (Gibbons-Lab/2021_microbiome_course_data), a genome-scale metabolic model of an organism or community that the file does not name: 9 reactions and 15 genes.
The model file names no subsystems; reactions are grouped by the subsystem or pathway that their identifiers have in BiGG, VMH, KEGG or MetaCyc, so a group may be only a fragment of its pathway.

reaction | equation | compartment | EC | gene rule | PMID
Alanine racemase | L-Alanine <=> D-Alanine | cytosol | 5.1.1.1 | k141_58_40 or k141_60_26 | -
L-alanine transaminase | 2-Oxoglutarate + L-Alanine <=> L-Glutamate + Pyruvate | cytosol | 2.6.1.2 | k141_109_39 or k141_145_32 or k141_48_33 | -
Aspartate transaminase | 2-Oxoglutarate + L-Aspartate <=> L-Glutamate + Oxaloacetate | cytosol | 2.6.1.1 | k141_109_39 or k141_145_32 or k141_19_6 or k141_48_33 or k141_57_11 or k141_84_93 | -
L-asparaginase | L-Asparagine + H2O => L-Aspartate + Ammonium | periplasm | 3.5.1.1, 3.5.1.38, 3.5.5.4 | k141_30_41 or k141_83_6 | -
L-asparaginase | L-Asparagine + H2O => L-Aspartate + Ammonium | cytosol | 3.5.1.1, 3.5.1.38, 3.5.5.4 | k141_121_265 or k141_30_41 or k141_83_6 | -
Asparagine synthase (glutamine-hydrolysing) | L-Aspartate + ATP + L-Glutamine + H2O => AMP + L-Asparagine + L-Glutamate + H+ + Diphosphate | cytosol | 6.3.5.4 | k141_121_265 or k141_87_16 | -
Asparagine synthetase | L-Aspartate + ATP + Ammonium => AMP + L-Asparagine + H+ + Diphosphate | cytosol | 6.3.1.1, 6.3.5.4 | k141_153_294 or k141_83_6 or k141_87_16 | -
L-aspartate oxidase | L-Aspartate + H2O + O2 => Hydrogen peroxide + Ammonium + Oxaloacetate | cytosol | 1.4.3.16, 1.4.3.2 | k141_112_70 | -
L-aspartase | L-Aspartate => Fumarate + Ammonium | cytosol | 4.3.1.1 | k141_83_8 | -

Subsystem: Alanine and Aspartate Metabolism